Pathway: Carbon metabolism - Halomonas qaidamensis
KEGG pathway hqd01200
Organism: Halomonas qaidamensis (Prokaryotes > Bacteria > other Gammaproteobacteria > Halomonas)
Projected from a reference pathway through KEGG orthologs, so not all of it need apply to this organism.
Class: Pathway map

Carbon metabolism is the most basic aspect of life. This map presents an overall view of central carbon metabolism, where the number of carbons is shown for each compound denoted by a circle, excluding a cofactor (CoA, CoM, THF, or THMPT) that is replaced by an asterisk. The map contains carbon utilization pathways of glycolysis (map00010), pentose phosphate pathway (map00030), and citrate cycle (map00020), and six known carbon fixation pathways (map00710 and map00720) as well as some pathways of methane metabolism (map00680). The six carbon fixation pathways are: (1) reductive pentose phosphate cycle (Calvin cycle) in plants and cyanobacteria that perform oxygenic photosynthesis, (2) reductive citrate cycle in photosynthetic green sulfur bacteria and some chemolithoautotrophs, (3) 3-hydroxypropionate bi-cycle in photosynthetic green nonsulfur bacteria, two variants of 4-hydroxybutyrate pathways in Crenarchaeota called (4) hydroxypropionate-hydroxybutyrate cycle and (5) dicarboxylate-hydroxybutyrate cycle, and (6) reductive acetyl-CoA pathway in methanogenic bacteria.

Glycolysis (Embden-Meyerhof pathway), glucose => pyruvate (module M00001, complete in this genome):
(1) alpha-D-Glucose => alpha-D-Glucose 6-phosphate. ATP + alpha-D-Glucose <=> ADP + alpha-D-Glucose 6-phosphate (R01786, EC 2.7.1.2). Catalysed by glucokinase: glk (K1Y77_06650).
(2) alpha-D-Glucose 6-phosphate <=> D-Fructose 6-phosphate (R13199, EC 5.3.1.9). Catalysed by glucose-6-phosphate isomerase: pgi (K1Y77_06460), pgi (K1Y77_10590), pgi (K1Y77_11075).
(3) D-Fructose 6-phosphate => D-Fructose 1,6-bisphosphate. ATP + D-Fructose 6-phosphate <=> ADP + D-Fructose 1,6-bisphosphate (R00756, EC 2.7.1.11). Catalysed by ATP-dependent phosphofructokinase / diphosphate-dependent phosphofructokinase: K1Y77_09100.
(4) D-Fructose 1,6-bisphosphate <=> Glycerone phosphate + D-Glyceraldehyde 3-phosphate (R01068, EC 4.1.2.13). Catalysed by fructose-bisphosphate aldolase, class II: fba (K1Y77_00240).
(5) Glycerone phosphate <=> D-Glyceraldehyde 3-phosphate. D-Glyceraldehyde 3-phosphate <=> Glycerone phosphate (R01015, EC 5.3.1.1). Catalysed by triosephosphate isomerase (TIM): tpiA (K1Y77_01460).
(6) D-Glyceraldehyde 3-phosphate <=> 3-Phospho-D-glyceroyl phosphate. D-Glyceraldehyde 3-phosphate + Orthophosphate + NAD+ <=> 3-Phospho-D-glyceroyl phosphate + NADH + H+ (R01061, EC 1.2.1.12). Catalysed by glyceraldehyde 3-phosphate dehydrogenase (phosphorylating): gap (K1Y77_06495), K1Y77_07085.
(7) 3-Phospho-D-glyceroyl phosphate <=> 3-Phospho-D-glycerate. ATP + 3-Phospho-D-glycerate <=> ADP + 3-Phospho-D-glyceroyl phosphate (R01512, EC 2.7.2.3). Catalysed by phosphoglycerate kinase: K1Y77_00245.
(8) 3-Phospho-D-glycerate <=> 2-Phospho-D-glycerate. 2-Phospho-D-glycerate <=> 3-Phospho-D-glycerate (R01518, EC 5.4.2.12). Catalysed by 2,3-bisphosphoglycerate-independent phosphoglycerate mutase: gpmI (K1Y77_00145).
(9) 2-Phospho-D-glycerate <=> Phosphoenolpyruvate. 2-Phospho-D-glycerate <=> Phosphoenolpyruvate + H2O (R00658, EC 4.2.1.11). Catalysed by enolase 1/2/3: eno (K1Y77_03510).
(10) Phosphoenolpyruvate => Pyruvate. ATP + Pyruvate <=> ADP + Phosphoenolpyruvate (R00200, EC 2.7.1.40). Catalysed by pyruvate kinase: pyk (K1Y77_06490), pyk (K1Y77_13360).

Citrate cycle (TCA cycle, Krebs cycle) (module M00009, complete in this genome):
(1) Acetyl-CoA + Oxaloacetate <=> Citrate. Citrate + CoA <=> Acetyl-CoA + H2O + Oxaloacetate (R00351, EC 2.3.3.1, 2.3.3.5). Catalysed by citrate synthase: gltA (K1Y77_04790); 2-methylcitrate synthase: prpC (K1Y77_05765).
(2) Citrate => Isocitrate. Citrate <=> cis-Aconitate + H2O (R01325, EC 4.2.1.3). Catalysed by aconitate hydratase 2 / 2-methylisocitrate dehydratase: acnB (K1Y77_07505); aconitate hydratase A / 2-methylisocitrate dehydratase: acnA (K1Y77_02340). Then: Isocitrate <=> cis-Aconitate + H2O (R01900, EC 4.2.1.3). Catalysed by aconitate hydratase 2 / 2-methylisocitrate dehydratase: acnB; aconitate hydratase A / 2-methylisocitrate dehydratase: acnA. Alternatively: Citrate <=> Isocitrate (R01324, EC 4.2.1.3). Catalysed by aconitate hydratase 2 / 2-methylisocitrate dehydratase: acnB; aconitate hydratase A / 2-methylisocitrate dehydratase: acnA.
(3) Isocitrate => 2-Oxoglutarate. Isocitrate + NADP+ <=> Oxalosuccinate + NADPH + H+ (R01899, EC 1.1.1.42). Catalysed by isocitrate dehydrogenase: K1Y77_05025. Then: Oxalosuccinate <=> 2-Oxoglutarate + CO2 (R00268, EC 1.1.1.42). Catalysed by isocitrate dehydrogenase: K1Y77_05025. Alternatively: Isocitrate + NADP+ <=> 2-Oxoglutarate + CO2 + NADPH + H+ (R00267, EC 1.1.1.42). Catalysed by isocitrate dehydrogenase: K1Y77_05025. Alternatively: Isocitrate + NAD+ <=> 2-Oxoglutarate + CO2 + NADH + H+ (R00709, EC 1.1.1.41). Catalysed by isocitrate dehydrogenase (NAD+): K1Y77_13080.
(4) 2-Oxoglutarate + Enzyme N6-(lipoyl)lysine => [Dihydrolipoyllysine-residue succinyltransferase] S-succinyldihydrolipoyllysine. 2-Oxoglutarate + Thiamin diphosphate <=> 3-Carboxy-1-hydroxypropyl-ThPP + CO2 (R00621, EC 1.2.4.2). Catalysed by 2-oxoglutarate dehydrogenase E1 component: K1Y77_04815. Then: 3-Carboxy-1-hydroxypropyl-ThPP + Enzyme N6-(lipoyl)lysine <=> [Dihydrolipoyllysine-residue succinyltransferase] S-succinyldihydrolipoyllysine + Thiamin diphosphate (R03316, EC 1.2.4.2). Catalysed by 2-oxoglutarate dehydrogenase E1 component: K1Y77_04815. Alternatively: 2-Oxoglutarate + Enzyme N6-(lipoyl)lysine <=> [Dihydrolipoyllysine-residue succinyltransferase] S-succinyldihydrolipoyllysine + CO2 (R01700, EC 1.2.4.2). Catalysed by 2-oxoglutarate dehydrogenase E1 component: K1Y77_04815.
(5) [Dihydrolipoyllysine-residue succinyltransferase] S-succinyldihydrolipoyllysine => Succinyl-CoA + Enzyme N6-(dihydrolipoyl)lysine. Succinyl-CoA + Enzyme N6-(dihydrolipoyl)lysine <=> CoA + [Dihydrolipoyllysine-residue succinyltransferase] S-succinyldihydrolipoyllysine (R02570, EC 2.3.1.61). Catalysed by 2-oxoglutarate dehydrogenase E2 component (dihydrolipoamide succinyltransferase): odhB (K1Y77_04820).
(6) Enzyme N6-(dihydrolipoyl)lysine => Enzyme N6-(lipoyl)lysine. Enzyme N6-(dihydrolipoyl)lysine + NAD+ <=> Enzyme N6-(lipoyl)lysine + NADH + H+ (R07618, EC 1.8.1.4). Catalysed by dihydrolipoyl dehydrogenase: lpdA (K1Y77_04825), K1Y77_15060.
(7) Succinyl-CoA <=> Succinate. ATP + Succinate + CoA <=> ADP + Orthophosphate + Succinyl-CoA (R00405, EC 6.2.1.5). Catalysed by succinyl-CoA synthetase alpha subunit: sucD (K1Y77_04835); succinyl-CoA synthetase beta subunit: sucC (K1Y77_04830).
(8) Succinate <=> Fumarate. Quinone + Succinate <=> Hydroquinone + Fumarate (R02164, EC 1.3.5.1). Catalysed by succinate dehydrogenase flavoprotein subunit: sdhA (K1Y77_04805); succinate dehydrogenase iron-sulfur subunit: K1Y77_04810; succinate dehydrogenase cytochrome b subunit: sdhC (K1Y77_04795); succinate dehydrogenase membrane anchor subunit: sdhD (K1Y77_04800).
(9) Fumarate <=> (S)-Malate. (S)-Malate <=> Fumarate + H2O (R01082, EC 4.2.1.2). Catalysed by fumarate hydratase, class I: K1Y77_08610; fumarate hydratase, class II: K1Y77_07350.
(10) (S)-Malate <=> Oxaloacetate. (S)-Malate + NAD+ <=> Oxaloacetate + NADH + H+ (R00342, EC 1.1.1.37). Catalysed by malate dehydrogenase: K1Y77_11375.

Methylcitrate cycle (module M00982, complete in this genome):
(1) Oxaloacetate + Propanoyl-CoA <=> 2-Methylcitrate. 2-Methylcitrate + CoA <=> Propanoyl-CoA + Oxaloacetate + H2O (R00931, EC 2.3.3.5). Catalysed by 2-methylcitrate synthase: prpC.
(2) 2-Methylcitrate => 2-Methyl-trans-aconitate. 2-Methylcitrate <=> 2-Methyl-trans-aconitate + H2O (R11263, EC 4.2.1.117). Catalysed by 2-methylcitrate dehydratase (2-methyl-trans-aconitate forming): acnD (K1Y77_05770).
(3) 2-Methyl-trans-aconitate <=> (Z)-But-2-ene-1,2,3-tricarboxylate (R11264, EC 5.3.3.-). Catalysed by 2-methylaconitate isomerase: prpF (K1Y77_05775).
(4) (Z)-But-2-ene-1,2,3-tricarboxylate <=> (2S,3R)-3-Hydroxybutane-1,2,3-tricarboxylate. (2S,3R)-3-Hydroxybutane-1,2,3-tricarboxylate <=> (Z)-But-2-ene-1,2,3-tricarboxylate + H2O (R04425, EC 4.2.1.99). Catalysed by aconitate hydratase 2 / 2-methylisocitrate dehydratase: acnB; aconitate hydratase A / 2-methylisocitrate dehydratase: acnA.
(5) (2S,3R)-3-Hydroxybutane-1,2,3-tricarboxylate <=> Succinate. (2S,3R)-3-Hydroxybutane-1,2,3-tricarboxylate <=> Pyruvate + Succinate (R00409, EC 4.1.3.30). Catalysed by isocitrate/methylisocitrate lyase: K1Y77_04985; methylisocitrate lyase: prpB (K1Y77_05760).
(6) Succinate <=> Fumarate. Reaction R02164 (sdhA, K1Y77_04810, sdhC, sdhD), as in step 8 of module M00009.
(7) Fumarate <=> (S)-Malate. Reaction R01082 (K1Y77_08610, K1Y77_07350), as in step 9 of module M00009.
(8) (S)-Malate <=> Oxaloacetate. Reaction R00342 (K1Y77_11375), as in step 10 of module M00009.

Pentose phosphate pathway, non-oxidative phase, fructose-6P => ribose-5P (module M00007, complete in this genome):
(1) D-Fructose 6-phosphate + D-Glyceraldehyde 3-phosphate <=> D-Erythrose 4-phosphate + D-Xylulose 5-phosphate (R01067, EC 2.2.1.1). Catalysed by transketolase: tkt (K1Y77_00265).
(2) D-Erythrose 4-phosphate + D-Fructose 6-phosphate <=> Sedoheptulose 7-phosphate + D-Glyceraldehyde 3-phosphate. Sedoheptulose 7-phosphate + D-Glyceraldehyde 3-phosphate <=> D-Erythrose 4-phosphate + D-Fructose 6-phosphate (R08575, EC 2.2.1.2). Catalysed by transaldolase: tal (K1Y77_05950).
(3) Sedoheptulose 7-phosphate + D-Glyceraldehyde 3-phosphate <=> D-Ribose 5-phosphate + D-Xylulose 5-phosphate (R01641, EC 2.2.1.1). Catalysed by transketolase: tkt.
(4) D-Xylulose 5-phosphate <=> D-Ribulose 5-phosphate. D-Ribulose 5-phosphate <=> D-Xylulose 5-phosphate (R01529, EC 5.1.3.1). Catalysed by ribulose-phosphate 3-epimerase: rpe (K1Y77_05660).
(5) D-Ribulose 5-phosphate <=> D-Ribose 5-phosphate. D-Ribose 5-phosphate <=> D-Ribulose 5-phosphate (R01056, EC 5.3.1.6). Catalysed by ribose 5-phosphate isomerase A: rpiA (K1Y77_00090).

Glyoxylate cycle (module M00012, complete in this genome):
(1) Acetyl-CoA + Oxaloacetate <=> Citrate. Reaction R00351 (gltA, prpC), as in step 1 of module M00009.
(2) Citrate => cis-Aconitate. Reaction R01325 (acnB, acnA), as in step 2 of module M00009.
(3) cis-Aconitate => Isocitrate. Reaction R01900 (acnB, acnA), as in step 2 of module M00009.
(4) Isocitrate => Glyoxylate. Isocitrate <=> Succinate + Glyoxylate (R00479, EC 4.1.3.1). Catalysed by isocitrate/methylisocitrate lyase: K1Y77_04985.
(5) Acetyl-CoA + Glyoxylate <=> (S)-Malate. (S)-Malate + CoA <=> Acetyl-CoA + H2O + Glyoxylate (R00472, EC 2.3.3.9). Catalysed by malate synthase: K1Y77_16340.
(6) (S)-Malate <=> Oxaloacetate. Reaction R00342 (K1Y77_11375), as in step 10 of module M00009.

Entner-Doudoroff pathway, glucose-6P => glyceraldehyde-3P + pyruvate (module M00008, complete in this genome):
(1) beta-D-Glucose 6-phosphate => D-Glucono-1,5-lactone 6-phosphate. beta-D-Glucose 6-phosphate + NADP+ <=> D-Glucono-1,5-lactone 6-phosphate + NADPH + H+ (R02736, EC 1.1.1.363, 1.1.1.49). Catalysed by glucose-6-phosphate 1-dehydrogenase: zwf (K1Y77_06620).
(2) D-Glucono-1,5-lactone 6-phosphate => 6-Phospho-D-gluconate. D-Glucono-1,5-lactone 6-phosphate + H2O <=> 6-Phospho-D-gluconate (R02035, EC 3.1.1.31). Catalysed by 6-phosphogluconolactonase: pgl (K1Y77_06625).
(3) 6-Phospho-D-gluconate => 2-Dehydro-3-deoxy-6-phospho-D-gluconate. 6-Phospho-D-gluconate <=> 2-Dehydro-3-deoxy-6-phospho-D-gluconate + H2O (R02036, EC 4.2.1.12). Catalysed by phosphogluconate dehydratase: edd (K1Y77_06655).
(4) 2-Dehydro-3-deoxy-6-phospho-D-gluconate <=> D-Glyceraldehyde 3-phosphate + Pyruvate (R05605, EC 4.1.2.14). Catalysed by 2-dehydro-3-deoxyphosphogluconate aldolase / (4S)-4-hydroxy-2-oxoglutarate aldolase: K1Y77_06630.

Glycine cleavage system (module M00621, complete in this genome):
(1) Glycine + Lipoylprotein <=> [Protein]-S8-aminomethyldihydrolipoyllysine + CO2 (R03425, EC 1.4.4.2). Catalysed by glycine cleavage system P protein (glycine dehydrogenase): gcvP (K1Y77_08770).
(2) [Protein]-S8-aminomethyldihydrolipoyllysine + Tetrahydrofolate <=> Dihydrolipoylprotein + 5,10-Methylenetetrahydrofolate + Ammonia (R04125, EC 2.1.2.10). Catalysed by glycine cleavage system T protein (aminomethyltransferase): gcvT (K1Y77_08755).
(3) Dihydrolipoylprotein => Lipoylprotein. Dihydrolipoylprotein + NAD+ <=> Lipoylprotein + NADH + H+ (R03815, EC 1.8.1.4). Catalysed by dihydrolipoyl dehydrogenase: lpdA, K1Y77_15060.
(4) From the substrate of step 2: Glycine + Tetrahydrofolate => Ammonia + 5,10-Methylenetetrahydrofolate. Glycine + Tetrahydrofolate + NAD+ <=> 5,10-Methylenetetrahydrofolate + Ammonia + CO2 + NADH + H+ (R01221, EC 1.4.1.27). Catalysed by glycine cleavage system P protein (glycine dehydrogenase): gcvP; dihydrolipoyl dehydrogenase: lpdA, K1Y77_15060; glycine cleavage system T protein (aminomethyltransferase): gcvT; glycine cleavage system H protein: gcvH (K1Y77_08765).

Serine biosynthesis, glycerate-3P => serine (module M00020, complete in this genome):
(1) 3-Phospho-D-glycerate => 3-Phosphonooxypyruvate. 3-Phospho-D-glycerate + NAD+ <=> 3-Phosphonooxypyruvate + NADH + H+ (R01513, EC 1.1.1.95). Catalysed by D-3-phosphoglycerate dehydrogenase / 2-oxoglutarate reductase: serA (K1Y77_15345).
(2) 3-Phosphonooxypyruvate => O-Phospho-L-serine. O-Phospho-L-serine + 2-Oxoglutarate <=> 3-Phosphonooxypyruvate + L-Glutamate (R04173, EC 2.6.1.52). Catalysed by phosphoserine aminotransferase: serC (K1Y77_08975).
(3) O-Phospho-L-serine => L-Serine. O-Phospho-L-serine + H2O <=> L-Serine + Orthophosphate (R00582, EC 3.1.3.3). Catalysed by phosphoserine phosphatase: serB (K1Y77_10570).

Phosphate acetyltransferase-acetate kinase pathway, acetyl-CoA => acetate (module M00579, complete in this genome):
(1) Acetyl-CoA <=> Acetyl phosphate. Acetyl-CoA + Orthophosphate <=> CoA + Acetyl phosphate (R00230, EC 2.3.1.8). Catalysed by phosphate acetyltransferase: K1Y77_09225; phosphate acetyltransferase: pta (K1Y77_04340).
(2) Acetyl phosphate <=> Acetate. ATP + Acetate <=> ADP + Acetyl phosphate (R00315, EC 2.7.2.1). Catalysed by acetate kinase: K1Y77_04345, K1Y77_09220.

Reductive pentose phosphate cycle (Calvin cycle) (module M00165, partly present):
(1) CO2 + D-Ribulose 1,5-bisphosphate => 3-Phospho-D-glycerate. Reaction R00024. No gene is listed for this step.
(2) 3-Phospho-D-glycerate <=> 3-Phospho-D-glyceroyl phosphate. Reaction R01512 (K1Y77_00245), as in step 7 of module M00001.
(3) 3-Phospho-D-glyceroyl phosphate <=> D-Glyceraldehyde 3-phosphate. Reaction R01061 (gap, K1Y77_07085), as in step 6 of module M00001.
(4) D-Glyceraldehyde 3-phosphate <=> Glycerone phosphate. Reaction R01015 (tpiA), as in step 5 of module M00001.
(5) D-Glyceraldehyde 3-phosphate + Glycerone phosphate <=> D-Fructose 1,6-bisphosphate. Reaction R01068 (fba), as in step 4 of module M00001.
(6) D-Fructose 1,6-bisphosphate => D-Fructose 6-phosphate. Reaction R00762. No gene is listed for this step.
(7) D-Fructose 6-phosphate + D-Glyceraldehyde 3-phosphate <=> D-Erythrose 4-phosphate + D-Xylulose 5-phosphate. Reaction R01067 (tkt), as in step 1 of module M00007.
(8) D-Erythrose 4-phosphate + Glycerone phosphate => Sedoheptulose 1,7-bisphosphate. Sedoheptulose 1,7-bisphosphate <=> Glycerone phosphate + D-Erythrose 4-phosphate (R01829, EC 4.1.2.13). Catalysed by fructose-bisphosphate aldolase, class II: fba.
(9) From the product of step 7: D-Erythrose 4-phosphate + D-Fructose 6-phosphate <=> Sedoheptulose 7-phosphate + D-Glyceraldehyde 3-phosphate. Reaction R08575 (tal), as in step 2 of module M00007.
(10) From the product of step 8: Sedoheptulose 1,7-bisphosphate => Sedoheptulose 7-phosphate. Reaction R01845. No gene is listed for this step.
(11) Sedoheptulose 7-phosphate + D-Glyceraldehyde 3-phosphate <=> D-Ribose 5-phosphate + D-Xylulose 5-phosphate. Reaction R01641 (tkt), as in step 3 of module M00007.
(12) D-Ribose 5-phosphate <=> D-Ribulose 5-phosphate. Reaction R01056 (rpiA), as in step 5 of module M00007.
(13) From the product of step 11: D-Xylulose 5-phosphate <=> D-Ribulose 5-phosphate. Reaction R01529 (rpe), as in step 4 of module M00007.
(14) D-Ribulose 5-phosphate => D-Ribulose 1,5-bisphosphate. ATP + D-Ribulose 5-phosphate <=> ADP + D-Ribulose 1,5-bisphosphate (R01523, EC 2.7.1.19). Catalysed by phosphoribulokinase: K1Y77_11705.

Formaldehyde assimilation, serine pathway (module M00346, partly present):
(1) Glycine => L-Serine. 5,10-Methylenetetrahydrofolate + Glycine + H2O <=> Tetrahydrofolate + L-Serine (R00945, EC 2.1.2.1). Catalysed by glycine hydroxymethyltransferase: K1Y77_11590.
(2) L-Serine => Hydroxypyruvate. Reaction R00588. No gene is listed for this step.
(3) Hydroxypyruvate => D-Glycerate. D-Glycerate + NAD+ <=> Hydroxypyruvate + NADH + H+ (R01388, EC 1.1.1.29). Catalysed by glycerate dehydrogenase: K1Y77_08580.
(4) D-Glycerate => 2-Phospho-D-glycerate. D-Glycerate + ATP <=> 2-Phospho-D-glycerate + ADP (R08572, EC 2.7.1.165). Catalysed by glycerate 2-kinase: K1Y77_06430.
(5) 2-Phospho-D-glycerate <=> Phosphoenolpyruvate. Reaction R00658 (eno), as in step 9 of module M00001.
(6) Phosphoenolpyruvate => Oxaloacetate. Orthophosphate + Oxaloacetate <=> H2O + Phosphoenolpyruvate + CO2 (R00345, EC 4.1.1.31). Catalysed by phosphoenolpyruvate carboxylase: ppc (K1Y77_09640).
(7) Oxaloacetate <=> (S)-Malate. Reaction R00342 (K1Y77_11375), as in step 10 of module M00009.
(8) (S)-Malate => L-Malyl-CoA. Reaction R01256. No gene is listed for this step.
(9) L-Malyl-CoA <=> Glyoxylate. Reaction R00473. No gene is listed for this step.
(10) Glyoxylate => Glycine. Reaction R00588. No gene is listed for this step.

Further reactions:
- Acetyl-CoA => Malonyl-CoA. ATP + Acetyl-CoA + HCO3- <=> ADP + Orthophosphate + Malonyl-CoA (R00742, EC 6.4.1.2). Catalysed by acetyl-CoA carboxylase, biotin carboxylase subunit: accC (K1Y77_09125); acetyl-CoA carboxylase carboxyl transferase subunit alpha: accA (K1Y77_13905); acetyl-CoA carboxylase carboxyl transferase subunit beta: accD (K1Y77_07240); acetyl-CoA carboxylase biotin carboxyl carrier protein: accB (K1Y77_09120).
- 3-Hydroxypropionyl-CoA => Propenoyl-CoA. 3-Hydroxypropionyl-CoA <=> Propenoyl-CoA + H2O (R03045, EC 4.2.1.17). Catalysed by 3-hydroxyacyl-CoA dehydrogenase / enoyl-CoA hydratase / 3-hydroxybutyryl-CoA epimerase / enoyl-CoA isomerase: fadB (K1Y77_06180).
- Crotonoyl-CoA <=> (S)-3-Hydroxybutanoyl-CoA. (S)-3-Hydroxybutanoyl-CoA <=> Crotonoyl-CoA + H2O (R03026, EC 4.2.1.150, 4.2.1.17). Catalysed by short-chain-enoyl-CoA hydratase: K1Y77_04550; 3-hydroxyacyl-CoA dehydrogenase / enoyl-CoA hydratase / 3-hydroxybutyryl-CoA epimerase / enoyl-CoA isomerase: fadB.
- (S)-3-Hydroxybutanoyl-CoA <=> Acetoacetyl-CoA. (S)-3-Hydroxybutanoyl-CoA + NAD+ <=> Acetoacetyl-CoA + NADH + H+ (R01975, EC 1.1.1.35). Catalysed by 3-hydroxyacyl-CoA dehydrogenase / enoyl-CoA hydratase / 3-hydroxybutyryl-CoA epimerase / enoyl-CoA isomerase: fadB.
- Acetoacetyl-CoA <=> Acetyl-CoA. 2 Acetyl-CoA <=> CoA + Acetoacetyl-CoA (R00238, EC 2.3.1.9). Catalysed by acetyl-CoA C-acetyltransferase: K1Y77_01520, K1Y77_06040, bktB (K1Y77_06140).
- Pyruvate => Phosphoenolpyruvate. ATP + Pyruvate + H2O <=> AMP + Phosphoenolpyruvate + Orthophosphate (R00199, EC 2.7.9.2). Catalysed by pyruvate, water dikinase: ppsA (K1Y77_07485).
- Acetoacetyl-CoA <=> (R)-3-Hydroxybutanoyl-CoA. (R)-3-Hydroxybutanoyl-CoA + NADP+ <=> Acetoacetyl-CoA + NADPH + H+ (R01977, EC 1.1.1.36). Catalysed by acetoacetyl-CoA reductase: phbB (K1Y77_02030).
- Hydrogen peroxide => Oxygen. 2 Hydrogen peroxide <=> Oxygen + 2 H2O (R00009, EC 1.11.1.6). Catalysed by catalase: K1Y77_04750.
- beta-D-Glucose 6-phosphate => D-Glucono-1,5-lactone 6-phosphate. beta-D-Glucose 6-phosphate + NAD+ <=> D-Glucono-1,5-lactone 6-phosphate + NADH + H+ (R10907, EC 1.1.1.363). Catalysed by glucose-6-phosphate 1-dehydrogenase: zwf.
- (S)-Malate <=> Pyruvate. (S)-Malate + NAD+ <=> Pyruvate + CO2 + NADH + H+ (R00214, EC 1.1.1.38). Catalysed by malate dehydrogenase (oxaloacetate-decarboxylating): K1Y77_02335.
- Acetate => Acetyl-CoA. ATP + Acetate + CoA <=> AMP + Diphosphate + Acetyl-CoA (R00235, EC 6.2.1.1). Catalysed by acetyl-CoA synthetase: K1Y77_06050, acs (K1Y77_13575).
- 10-Formyltetrahydrofolate => 5,10-Methenyltetrahydrofolate. 5,10-Methenyltetrahydrofolate + H2O <=> 10-Formyltetrahydrofolate + H+ (R01655, EC 3.5.4.9). Catalysed by methylenetetrahydrofolate dehydrogenase (NADP+) / methenyltetrahydrofolate cyclohydrolase: folD (K1Y77_08680).
- 5,10-Methenyltetrahydrofolate => 5,10-Methylenetetrahydrofolate. 5,10-Methylenetetrahydrofolate + NADP+ <=> 5,10-Methenyltetrahydrofolate + NADPH (R01220, EC 1.5.1.5). Catalysed by methylenetetrahydrofolate dehydrogenase (NADP+) / methenyltetrahydrofolate cyclohydrolase: folD.
- 5,10-Methylenetetrahydrofolate => 5-Methyltetrahydrofolate. 5-Methyltetrahydrofolate + NAD+ <=> 5,10-Methylenetetrahydrofolate + NADH + H+ (R07168, EC 1.5.1.54). Catalysed by methylenetetrahydrofolate reductase (NADH): metF (K1Y77_00285).
- 3-Oxopropanoate => Acetyl-CoA. 3-Oxopropanoate + CoA + NAD+ <=> Acetyl-CoA + CO2 + NADH + H+ (R00705, EC 1.2.1.18, 1.2.1.27). Catalysed by malonate-semialdehyde dehydrogenase (acetylating) / methylmalonate-semialdehyde dehydrogenase: K1Y77_12265, K1Y77_12540.
- 3-Oxopropanoate => Acetyl-CoA. 3-Oxopropanoate + CoA + NADP+ <=> Acetyl-CoA + CO2 + NADPH + H+ (R00706, EC 1.2.1.18). Catalysed by malonate-semialdehyde dehydrogenase (acetylating) / methylmalonate-semialdehyde dehydrogenase: K1Y77_12265, K1Y77_12540.
- Oxaloacetate => Phosphoenolpyruvate. ATP + Oxaloacetate <=> ADP + Phosphoenolpyruvate + CO2 (R00341, EC 4.1.1.49). Catalysed by phosphoenolpyruvate carboxykinase (ATP): K1Y77_11415.
- (S)-Malate <=> Pyruvate + CO2. (S)-Malate + NADP+ <=> Pyruvate + CO2 + NADPH + H+ (R00216, EC 1.1.1.40). Catalysed by malate dehydrogenase (oxaloacetate-decarboxylating)(NADP+): K1Y77_13775.
- L-Serine => O-Acetyl-L-serine. L-Serine + Acetyl-CoA <=> O-Acetyl-L-serine + CoA (R00586, EC 2.3.1.30). Catalysed by serine O-acetyltransferase: cysE (K1Y77_03200).
- D-Ribose 5-phosphate <=> 5-Phospho-alpha-D-ribose 1-diphosphate. ATP + D-Ribose 5-phosphate <=> AMP + 5-Phospho-alpha-D-ribose 1-diphosphate (R01049, EC 2.7.6.1). Catalysed by ribose-phosphate pyrophosphokinase: K1Y77_05475.
- Pyruvate => Acetyl-CoA. Pyruvate + CoA + NAD+ <=> Acetyl-CoA + CO2 + NADH + H+ (R00209, EC 1.2.1.104). Catalysed by pyruvate dehydrogenase E1 component: aceE (K1Y77_06445), aceE (K1Y77_13615); dihydrolipoyl dehydrogenase: lpdA, K1Y77_15060; pyruvate dehydrogenase E2 component (dihydrolipoyllysine-residue acetyltransferase): aceF (K1Y77_06440), aceF (K1Y77_13610).
- Crotonoyl-CoA => Butanoyl-CoA. Butanoyl-CoA + NAD+ <=> Crotonoyl-CoA + NADH + H+ (R01171, EC 1.3.1.44). Catalysed by enoyl-[acyl-carrier protein] reductase / trans-2-enoyl-CoA reductase (NAD+): K1Y77_12395.
- (S)-3-Hydroxybutanoyl-CoA <=> Acetoacetyl-CoA. (S)-3-Hydroxybutanoyl-CoA + NADP+ <=> Acetoacetyl-CoA + NADPH + H+ (R01976, EC 1.1.1.157). Catalysed by 3-hydroxybutyryl-CoA dehydrogenase: K1Y77_04545, paaC (K1Y77_14845).
- 2-Oxoglutarate => Succinyl-CoA. 2-Oxoglutarate + CoA + NAD+ <=> Succinyl-CoA + CO2 + NADH + H+ (R08549, EC 1.2.1.105). Catalysed by 2-oxoglutarate dehydrogenase E1 component: K1Y77_04815; dihydrolipoyl dehydrogenase: lpdA, K1Y77_15060; 2-oxoglutarate dehydrogenase E2 component (dihydrolipoamide succinyltransferase): odhB.
- alpha-D-Glucose 6-phosphate <=> beta-D-Fructose 6-phosphate (R02740, EC 5.3.1.9). Catalysed by glucose-6-phosphate isomerase: pgi.
- L-Serine => Ammonia + Pyruvate. L-Serine <=> Pyruvate + Ammonia (R00220, EC 4.3.1.17, 4.3.1.19). Catalysed by L-serine dehydratase: K1Y77_12845; threonine dehydratase: ilvA (K1Y77_00095).
- Ammonia => Carbamoyl phosphate. ATP + Ammonia + HCO3- <=> ADP + Carbamoyl phosphate + H2O (R00150, EC 2.7.2.2). Catalysed by carbamate kinase: K1Y77_04385.
- Formate => CO2. Formate + NAD+ <=> H+ + CO2 + NADH (R00519, EC 1.17.1.9). Catalysed by formate dehydrogenase major subunit: fdhF (K1Y77_05685), K1Y77_15915; formate dehydrogenase iron-sulfur subunit: fdh3B (K1Y77_15910); formate dehydrogenase subunit gamma: K1Y77_15905.
- D-Gluconic acid => 6-Phospho-D-gluconate. ATP + D-Gluconic acid <=> ADP + 6-Phospho-D-gluconate (R01737, EC 2.7.1.12). Catalysed by gluconokinase: K1Y77_04630.
- Formaldehyde => Formate. S-Formylglutathione + H2O <=> Formate + Glutathione (R00527, EC 3.1.2.12). Catalysed by S-formylglutathione hydrolase: fghA (K1Y77_12825).
- Formaldehyde => Formate. S-(Hydroxymethyl)glutathione + NAD+ <=> S-Formylglutathione + NADH + H+ (R06983, EC 1.1.1.284). Catalysed by S-(hydroxymethyl)glutathione dehydrogenase / alcohol dehydrogenase: K1Y77_12830.

Modules complete in this genome:
- Serine biosynthesis, glycerate-3P => serine (M00020)
- Citrate cycle, first carbon oxidation, oxaloacetate => 2-oxoglutarate (M00010)
- Citrate cycle, second carbon oxidation, 2-oxoglutarate => oxaloacetate (M00011)
- Glyoxylate cycle (M00012)
- Glycolysis, core module involving three-carbon compounds (M00002)
- PRPP biosynthesis, ribose-5P => PRPP (M00005)
- Glycolysis (Embden-Meyerhof pathway), glucose => pyruvate (M00001)
- Pentose phosphate pathway, non-oxidative phase, fructose-6P => ribose-5P (M00007)
- Entner-Doudoroff pathway, glucose-6P => glyceraldehyde-3P + pyruvate (M00008)
- Citrate cycle (TCA cycle, Krebs cycle) (M00009)
- Glycine cleavage system (M00621)
- Phosphate acetyltransferase-acetate kinase pathway, acetyl-CoA => acetate (M00579)
- CAM (Crassulacean acid metabolism), dark (M00168)
- Pyruvate oxidation, pyruvate => acetyl-CoA (M00307)
- Methylcitrate cycle (M00982)
